. (ModelSEED/MicrobiomeNotebooks): Glycolysis / Gluconeogenesis
Organism: Phocaeicola dorei DSM 17855
17 reactions and 32 genes.
The model file names no subsystems; reactions are grouped by the subsystem or pathway that their identifiers have in BiGG, VMH, KEGG or MetaCyc, so a group may be only a fragment of its pathway.

1. ATP:oxaloacetate carboxy-lyase (transphosphorylating;phosphoenolpyruvate-forming) (rxn00247_c0), EC 4.1.1.49
   ATP + Oxaloacetate -> ADP + CO2 + Phosphoenolpyruvate  (cytosol)
   Genes: NONBJF_05355

2. ATP:pyruvate 2-O-phosphotransferase (rxn00148_c0), EC 2.7.1.40
   ADP + Phosphoenolpyruvate + H+ -> ATP + Pyruvate  (cytosol)
   Genes: NONBJF_04625

3. pyruvate:thiamin diphosphate acetaldehydetransferase (decarboxylating) (rxn00011_c0), EC 1.2.4.1, 2.2.1.6, 4.1.1.1
   Pyruvate + TPP + H+ -> CO2 + 2-Hydroxyethyl-ThPP  (cytosol)
   Genes: NONBJF_13910 or NONBJF_13905

4. pyruvate:ferredoxin 2-oxidoreductase (CoA-acetylating) (rxn13974_c0), EC 1.2.7.-, 1.2.7.1
   CoA + Pyruvate + 2 Oxidizedferredoxin -> CO2 + Acetyl-CoA + H+ + 2 Reducedferredoxin  (cytosol)
   Genes: NONBJF_05370 or NONBJF_12170 or NONBJF_05365 or NONBJF_12175 or NONBJF_05370 or NONBJF_12185

5. 2-phospho-D-glycerate hydro-lyase (phosphoenolpyruvate-forming) (rxn00459_c0), EC 4.2.1.11
   2-Phospho-D-glycerate <-> H2O + Phosphoenolpyruvate  (cytosol)
   Genes: NONBJF_04400 or NONBJF_14595

6. D-Glyceraldehyde-3-phosphate:NAD+ oxidoreductase(phosphorylating) (rxn00781_c0), EC 1.2.1.12, 1.2.1.59
   NAD + Phosphate + Glyceraldehyde3-phosphate <-> NADH + H+ + 1,3-Bisphospho-D-glycerate  (cytosol)
   Genes: NONBJF_20140

7. ATP:3-phospho-D-glycerate 1-phosphotransferase (rxn01100_c0), EC 2.7.2.3
   ATP + 3-Phosphoglycerate <-> ADP + 1,3-Bisphospho-D-glycerate  (cytosol)
   Genes: NONBJF_11535

8. D-glyceraldehyde-3-phosphate aldose-ketose-isomerase (rxn00747_c0), EC 5.3.1.1
   Glyceraldehyde3-phosphate <-> Glycerone-phosphate  (cytosol)
   Genes: NONBJF_02370

9. 2-Phospho-D-glycerate 2,3-phosphomutase (rxn01106_c0), EC 5.4.2.1, 5.4.2.11, 5.4.2.12
   2-Phospho-D-glycerate <-> 3-Phosphoglycerate  (cytosol)
   Genes: NONBJF_10275 or NONBJF_14290 or NONBJF_10275 or NONBJF_14290 or NONBJF_08090

10. Ethanol:NAD+ oxidoreductase (rxn00543_c0), EC 1.1.1.1, 1.1.1.71
   NAD + Ethanol <-> NADH + H+ + Acetaldehyde  (cytosol)
   Genes: NONBJF_01065 or NONBJF_03895 or NONBJF_16520 or NONBJF_16525 or NONBJF_20600 or NONBJF_20625

11. Acetaldehyde:NAD+ oxidoreductase (rxn00506_c0), EC 1.2.1.3, 1.2.1.5
   H2O + NAD + Acetaldehyde -> NADH + Acetate + 2 H+  (cytosol)
   Genes: NONBJF_09755

12. Acetate:CoA ligase (AMP-forming) (rxn00175_c0), EC 6.2.1.1
   ATP + CoA + Acetate -> PPi + AMP + Acetyl-CoA + H+  (cytosol)
   Genes: NONBJF_02925

13. Acetaldehyde:NADP+ oxidoreductase (rxn00507_c0), EC 1.2.1.3, 1.2.1.4, 1.2.1.5
   H2O + NADP + Acetaldehyde -> NADPH + Acetate + 2 H+  (cytosol)
   Genes: NONBJF_01065

14. alpha-D-Glucose 1-phosphate 1,6-phosphomutase (rxn00704_c0), EC 5.4.2.2, 5.4.2.5
   D-glucose-6-phosphate -> Glucose-1-phosphate  (cytosol)
   Genes: NONBJF_21265

15. D-glucose 1-epimerase (rxn01171_c0), EC 5.1.3.3
   D-Glucose <-> beta-D-Glucose  (cytosol)
   Genes: NONBJF_03830 or NONBJF_11630 or NONBJF_12245 or NONBJF_12260 or NONBJF_20355

16. ATP:alpha-D-glucose 6-phosphotransferase (rxn15249_c0), EC 2.7.1.1, 2.7.1.2
   ATP + ALPHA-D-GLUCOSE <-> ADP + H+ + 6-O-phosphonato-alpha-D-glucopyranose  (cytosol)
   Genes: NONBJF_01020

17. phosphoglucose mutase (rxn20583_c0), EC 5.4.2.2
   6-O-phosphonato-alpha-D-glucopyranose -> Glucose-1-phosphate  (cytosol)
   Genes: NONBJF_21265

Genes: NONBJF_05355, NONBJF_04625, NONBJF_20140, NONBJF_09755, NONBJF_02370, NONBJF_11535, NONBJF_10275, NONBJF_14290, NONBJF_08090, NONBJF_01065, NONBJF_03895, NONBJF_16520, NONBJF_16525, NONBJF_20600, NONBJF_20625, NONBJF_13910, NONBJF_13905, NONBJF_04400, NONBJF_14595, NONBJF_02925, NONBJF_21265, NONBJF_03830, NONBJF_11630, NONBJF_12245, NONBJF_12260, NONBJF_20355, NONBJF_05370, NONBJF_12170, NONBJF_05365, NONBJF_12175, NONBJF_12185, NONBJF_01020